One subsystem of EMBL GEMs Acinetobacter guillouiae NIPH 991, a genome-scale metabolic model of Acinetobacter guillouiae NIPH 991: 6 reactions and 6 genes.
The model file names no subsystems; reactions are grouped by the subsystem or pathway that their identifiers have in BiGG, VMH, KEGG or MetaCyc, so a group may be only a fragment of its pathway.

1. Glucose 6 phosphate isomerase, EC 5.3.1.9
   D-Glucose 6-phosphate ⇌ Beta D glucose 6 phosphate  (cytosol)
   Genes: WP_004823642.1

2. Ribose-5-phosphate isomerase, EC 5.3.1.6
   Alpha-D-Ribose 5-phosphate ⇌ D-Ribulose 5-phosphate  (cytosol)
   Genes: WP_004820490.1 or rpiA [WP_034610544_1]

3. Ribulose 5-phosphate 3-epimerase, EC 5.1.3.1
   D-Ribulose 5-phosphate ⇌ D-Xylulose 5-phosphate  (cytosol)
   Genes: WP_004817605.1

4. Transketolase, EC 2.2.1.1
   Alpha-D-Ribose 5-phosphate + D-Xylulose 5-phosphate ⇌ Glyceraldehyde 3-phosphate + Sedoheptulose 7-phosphate  (cytosol)
   Genes: WP_004822341.1

5. Transaldolase, EC 2.2.1.2
   Glyceraldehyde 3-phosphate + Sedoheptulose 7-phosphate ⇌ D-Erythrose 4-phosphate + D-Fructose 6-phosphate  (cytosol)
   Genes: WP_004822194.1

6. Transketolase, EC 2.2.1.1
   D-Erythrose 4-phosphate + D-Xylulose 5-phosphate ⇌ D-Fructose 6-phosphate + Glyceraldehyde 3-phosphate  (cytosol)
   Genes: WP_004822341.1

Subsystem: Pentose phosphate pathway